One subsystem of SRR9274708.asm1 (Gibbons-Lab/2021_microbiome_course_data), a genome-scale metabolic model of an organism or community that the file does not name: 3 reactions and 2 genes.
The model file names no subsystems; reactions are grouped by the subsystem or pathway that their identifiers have in BiGG, VMH, KEGG or MetaCyc, so a group may be only a fragment of its pathway.

1. L-aspartate oxidase, EC 1.4.1.21
   L-Aspartate + Nicotinamide adenine dinucleotide -> 2 H+ + Iminoaspartate + Nicotinamide adenine dinucleotide - reduced  (cytosol)
   Genes: k141_4_95

2. L-aspartate oxidase, EC 1.4.1.21
   L-Aspartate + Nicotinamide adenine dinucleotide phosphate -> 2 H+ + Iminoaspartate + Nicotinamide adenine dinucleotide phosphate - reduced  (cytosol)
   Genes: k141_4_95

3. NAPRTase (rev), EC 2.4.2.11
   H+ + Nicotinate + 5-Phospho-alpha-D-ribose 1-diphosphate <-> Nicotinate D-ribonucleotide + Diphosphate  (cytosol)
   Genes: k141_19_23

Subsystem: Nicotinate and nicotinamide metabolism